AGORA2 Campylobacter jejuni subsp jejuni P854: Transport, periplasmatic
Organism: Campylobacter jejuni subsp jejuni P854
198 reactions.

1. meso-2,6-Diaminoheptanedioate diffusion extracellular to periplasm (26DAP_Mtex)
   meso-2,6-Diaminoheptanedioate [extracellular space] <=> meso-2,6-Diaminoheptanedioate [periplasm]

2. M-diaminopimelic acid ABC transport, periplasmatic (DAPabcpp)
   meso-2,6-Diaminoheptanedioate [periplasm] + ATP [cytosol] + H2O [cytosol] => meso-2,6-Diaminoheptanedioate [cytosol] + ADP [cytosol] + H+ [cytosol] + phosphate [cytosol]

3. 2-Demethylmenaquinone 8 diffusion extracellular to periplasm (2DMMQ8tex)
   2-Demethylmenaquinone 8 [extracellular space] <=> 2-Demethylmenaquinone 8 [periplasm]

4. 2-Demethylmenaquinone 8 uptake via ABC transporter, periplasmatic (2DMMQ8abcpp)
   2-Demethylmenaquinone 8 [periplasm] + ATP [cytosol] + H2O [cytosol] => 2-Demethylmenaquinone 8 [cytosol] + ADP [cytosol] + H+ [cytosol] + phosphate [cytosol]

5. 4-Aminobenzoate diffusion extracellular to periplasm (4ABZtex)
   4-Aminobenzoate [extracellular space] <=> 4-Aminobenzoate [periplasm]

6. 7-Aminoclonazepam diffusion extracellular to periplasm (7A_CZPtex)
   7-Aminoclonazepam [extracellular space] <=> 7-Aminoclonazepam [periplasm]

7. 7-Aminoclonazepam transport, reversible, hypothetical reaction, periplasmatic (t7ACZPpp)
   7-Aminoclonazepam [periplasm] <=> 7-Aminoclonazepam [cytosol]

8. acetate diffusion extracellular to periplasm (ACtex)
   Acetate [extracellular space] <=> Acetate [periplasm]

9. acetate transporter, periplasmatic (ACtrpp)
   Acetate [periplasm] <=> Acetate [cytosol]

10. Adenine diffusion extracellular to periplasm (ADEtex)
   Adenine [extracellular space] <=> Adenine [periplasm]

11. 2-Oxoglutarate diffusion extracellular to periplasm (AKGtex)
   2-Oxoglutarate [extracellular space] <=> 2-Oxoglutarate [periplasm]

12. 2-oxoglutarate reversible transport via symport, periplasmatic (AKGt2rpp)
   2-Oxoglutarate [periplasm] + H+ [periplasm] <=> 2-Oxoglutarate [cytosol] + H+ [cytosol]

13. L-alanyl-L-aspartate diffusion extracellular to periplasm (ALAASPtex)
   L-alanyl-L-aspartate [extracellular space] <=> L-alanyl-L-aspartate [periplasm]

14. L-alanyl-L-aspartate transport via ABC system, periplasmatic (ALAASPabcpp)
   L-alanyl-L-aspartate [periplasm] + ATP [cytosol] + H2O [cytosol] => ADP [cytosol] + L-alanyl-L-aspartate [cytosol] + H+ [cytosol] + phosphate [cytosol]

15. L-alanyl-L-glutamine diffusion extracellular to periplasm (ALAGLNtex)
   L-alanyl-L-glutamine [extracellular space] <=> L-alanyl-L-glutamine [periplasm]

16. L-alanyl-L-glutamine transport via ABC system, periplasmatic (ALAGLNabcpp)
   L-alanyl-L-glutamine [periplasm] + ATP [cytosol] + H2O [cytosol] => ADP [cytosol] + L-alanyl-L-glutamine [cytosol] + H+ [cytosol] + phosphate [cytosol]

17. L-alanyl-L-glutamate diffusion extracellular to periplasm (ALAGLUtex)
   L-alanyl-L-glutamate [extracellular space] <=> L-alanyl-L-glutamate [periplasm]

18. L-alanyl-L-glutamate transport via ABC system, periplasmatic (ALAGLUabcpp)
   L-alanyl-L-glutamate [periplasm] + ATP [cytosol] + H2O [cytosol] => ADP [cytosol] + L-alanyl-L-glutamate [cytosol] + H+ [cytosol] + phosphate [cytosol]

19. L-alanylglycine diffusion extracellular to periplasm (ALAGLYtex)
   L-alanylglycine [extracellular space] <=> L-alanylglycine [periplasm]

20. L-alanylglycine transport via ABC system, periplasmatic (ALAGLYabcpp)
   L-alanylglycine [periplasm] + ATP [cytosol] + H2O [cytosol] => ADP [cytosol] + L-alanylglycine [cytosol] + H+ [cytosol] + phosphate [cytosol]

21. L-alanyl-L-histidine diffusion extracellular to periplasm (ALAHIStex)
   L-alanyl-L-histidine [extracellular space] <=> L-alanyl-L-histidine [periplasm]

22. L-alanyl-L-histidine transport via ABC system, periplasmatic (ALAHISabcpp)
   L-alanyl-L-histidine [periplasm] + ATP [cytosol] + H2O [cytosol] => ADP [cytosol] + L-alanyl-L-histidine [cytosol] + H+ [cytosol] + phosphate [cytosol]

23. L-alanyl-L-leucine diffusion extracellular to periplasm (ALALEUtex)
   L-alanyl-L-leucine [extracellular space] <=> L-alanyl-L-leucine [periplasm]

24. L-alanyl-L-leucine transport via ABC system, periplasmatic (ALALEUabcpp)
   L-alanyl-L-leucine [periplasm] + ATP [cytosol] + H2O [cytosol] => ADP [cytosol] + L-alanyl-L-leucine [cytosol] + H+ [cytosol] + phosphate [cytosol]

25. L-alanyl-L-threonine diffusion extracellular to periplasm (ALATHRtex)
   L-alanyl-L-threonine [extracellular space] <=> L-alanyl-L-threonine [periplasm]

26. L-alanyl-L-threonine transport via ABC system, periplasmatic (ALATHRabcpp)
   L-alanyl-L-threonine [periplasm] + ATP [cytosol] + H2O [cytosol] => ADP [cytosol] + L-alanyl-L-threonine [cytosol] + H+ [cytosol] + phosphate [cytosol]

27. L-alanine diffusion extracellular to periplasm (ALA_Ltex)
   L-alanine [extracellular space] <=> L-alanine [periplasm]

28. L-Alanine Reversible Transport via Proton Symport, periplasmatic (ALAt2rpp)
   L-alanine [periplasm] + H+ [periplasm] <=> L-alanine [cytosol] + H+ [cytosol]

29. 7-Amino Nitrozepam diffusion extracellular to periplasm (ANZPtex)
   7-Amino Nitrozepam [extracellular space] <=> 7-Amino Nitrozepam [periplasm]

30. 7-Amino Nitrozepam transport, reversible, hypothetical reaction, periplasmatic (tANZPpp)
   7-Amino Nitrozepam [periplasm] <=> 7-Amino Nitrozepam [cytosol]

31. L-asparagine diffusion extracellular to periplasm (ASN_Ltex)
   L-asparagine [extracellular space] <=> L-asparagine [periplasm]

32. L-asparagine reversible transport via proton symport, periplasmatic (ASNt2rpp)
   L-asparagine [periplasm] + H+ [periplasm] <=> L-asparagine [cytosol] + H+ [cytosol]

33. L-aspartate diffusion extracellular to periplasm (ASP_Ltex)
   L-aspartate [extracellular space] <=> L-aspartate [periplasm]

34. L-asparate transport via proton symport (3 H), periplasmatic (ASPt2_3pp)
   L-aspartate [periplasm] + 3 H+ [periplasm] => L-aspartate [cytosol] + 3 H+ [cytosol]

35. Benzamide transport via proton symport, periplasm (BZAMt2rpp)
   Benzamide [periplasm] + H+ [periplasm] <=> Benzamide [cytosol] + H+ [cytosol]

36. beta-glucuronidase reaction product export Benzoate, periplasmatic (BZtepp)
   benzoate [cytosol] => benzoate [periplasm]

37. benzoate diffusion extracellular to periplasm (BZtex)
   benzoate [extracellular space] <=> benzoate [periplasm]

38. chenodeoxycholate diffusion extracellular to periplasm (C02528tex)
   chenodeoxycholate [extracellular space] <=> chenodeoxycholate [periplasm]

39. calcium(2+) diffusion extracellular to periplasm (CA2tex), EC 3.6.3.8
   calcium(2+) [extracellular space] <=> calcium(2+) [periplasm]

40. Calcium transport via proton antiport, irreversible, periplasmatic (CAt4ipp)
   calcium(2+) [periplasm] + H+ [cytosol] => calcium(2+) [cytosol] + H+ [periplasm]

41. cadmium transport out via ABC system, periplasmatic (CD2abc1pp)
   ATP [cytosol] + Cadmium [cytosol] + H2O [cytosol] => ADP [cytosol] + Cadmium [periplasm] + H+ [cytosol] + phosphate [cytosol]

42. cadmium transport out via antiport, reversible, periplasmatic (CD2t6rpp)
   Cadmium [cytosol] + H+ [periplasm] + potassium [periplasm] <=> Cadmium [periplasm] + H+ [cytosol] + potassium [cytosol]

43. Cadmium diffusion extracellular to periplasm (CD2tex)
   Cadmium [extracellular space] <=> Cadmium [periplasm]

44. potassium transport via uniport reversible (facilitated diffusion), periplasmatic (Kt1rpp)
   potassium [periplasm] <=> potassium [cytosol]

45. potassium proton antiporter irreversible, periplasmatic (Kt3pp)
   H+ [periplasm] + potassium [cytosol] => H+ [cytosol] + potassium [periplasm]

46. potassium diffusion extracellular to periplasm (Ktex)
   potassium [extracellular space] <=> potassium [periplasm]

47. ZN2t4, periplasmatic (ZN2t4pp)
   H+ [periplasm] + potassium [periplasm] + Zinc [cytosol] <=> H+ [cytosol] + potassium [cytosol] + Zinc [periplasm]

48. Zinc diffusion extracellular to periplasm (ZN2tex)
   Zinc [extracellular space] <=> Zinc [periplasm]

49. zinc transport via ABC system, periplasmatic (ZNabcpp), EC 3.6.3.5
   ATP [cytosol] + H2O [cytosol] + Zinc [periplasm] => ADP [cytosol] + H+ [cytosol] + phosphate [cytosol] + Zinc [cytosol]

50. L-cysteinylglycine diffusion extracellular to periplasm (CGLYtex)
   L-cysteinylglycine [extracellular space] <=> L-cysteinylglycine [periplasm]

51. L-cysteinylglycine transport via ABC system, periplasmatic (CGLYabcpp)
   ATP [cytosol] + L-cysteinylglycine [periplasm] + H2O [cytosol] => ADP [cytosol] + L-cysteinylglycine [cytosol] + H+ [cytosol] + phosphate [cytosol]

52. Chloramphenicol diffusion extracellular to periplasm (CHLPHNCLtex)
   Chloramphenicol [extracellular space] <=> Chloramphenicol [periplasm]

53. Chloramphenicol transport, reversible, hypothetical reaction, periplasmatic (tCAPpp)
   Chloramphenicol [periplasm] <=> Chloramphenicol [cytosol]

54. Cholate diffusion extracellular to periplasm (CHOLATEtex)
   Cholate [extracellular space] <=> Cholate [periplasm]

55. Citrate diffusion extracellular to periplasm (CITtex)
   Citrate [extracellular space] <=> Citrate [periplasm]

56. citrate transport in via proton symport, periplasmatic (CITt2pp)
   Citrate [periplasm] + H+ [periplasm] => Citrate [cytosol] + H+ [cytosol]

57. Chloride diffusion extracellular to periplasm (CLtex)
   Chloride [extracellular space] <=> Chloride [periplasm]

58. Major Facilitator(MFS) TCDB:2.A.1.14.6, periplasmatic (r2137pp)
   Chloride [periplasm] <=> Chloride [cytosol]

59. carbon dioxide diffusion extracellular to periplasm (CO2tex)
   CO2 [extracellular space] <=> CO2 [periplasm]

60. CO2 Transporter via Diffusion, periplasmatic (CO2tpp)
   CO2 [periplasm] <=> CO2 [cytosol]

61. Co2+ diffusion extracellular to periplasm (COBALT2tex)
   Co2+ [extracellular space] <=> Co2+ [periplasm]

62. cobalt transport in/out via permease (no H+), periplasmatic (COBALTt5pp)
   Co2+ [cytosol] <=> Co2+ [periplasm]

63. Cu2+ diffusion extracellular to periplasm (CU2tex)
   Cu2+ [extracellular space] <=> Cu2+ [periplasm]

64. Copper transport via ABC system, periplasmatic (Cuabcpp)
   ATP [cytosol] + Cu2+ [periplasm] + H2O [cytosol] => ADP [cytosol] + Cu2+ [cytosol] + H+ [cytosol] + phosphate [cytosol]

65. Copper export via ATPase, periplasmatic (Cut1pp)
   ATP [cytosol] + Cu2+ [cytosol] + H2O [cytosol] => ADP [cytosol] + Cu2+ [periplasm] + H+ [cytosol] + phosphate [cytosol]

66. L-cysteine diffusion extracellular to periplasm (CYS_Ltex)
   L-cysteine [extracellular space] <=> L-cysteine [periplasm]

67. L-cysteine reversible transport via proton symport, periplasmatic (CYSt2rpp)
   L-cysteine [periplasm] + H+ [periplasm] <=> L-cysteine [cytosol] + H+ [cytosol]

68. Clonazepam diffusion extracellular to periplasm (CZPtex)
   Clonazepam [extracellular space] <=> Clonazepam [periplasm]

69. Clonazepam transport, reversible, hypothetical reaction, periplasmatic (tCZPpp)
   Clonazepam [periplasm] <=> Clonazepam [cytosol]

70. deoxycholic acid diffusion extracellular to periplasm (DCHACtex)
   deoxycholic acid [extracellular space] <=> deoxycholic acid [periplasm]

71. glycochenodeoxycholate diffusion extracellular to periplasm (DGCHOLtex)
   glycochenodeoxycholate [extracellular space] <=> glycochenodeoxycholate [periplasm]

72. Fe2+ diffusion extracellular to periplasm (FE2tex)
   Fe2+ [extracellular space] <=> Fe2+ [periplasm]

73. iron (II) transport via ABC system, periplasmatic (FE2abcpp)
   ATP [cytosol] + Fe2+ [periplasm] + H2O [cytosol] => ADP [cytosol] + Fe2+ [cytosol] + H+ [cytosol] + phosphate [cytosol]

74. Fe (II):Oxygen Oxidoreductase, periplasmatic (r0016pp)
   4 Fe2+ + 4 H+ + O2 <=> 4 Fe3+ + 2 H2O  (periplasm)

75. iron (III) transport via ABC system, periplasmatic (FE3abcpp), EC 3.6.3.30
   ATP [cytosol] + Fe3+ [periplasm] + H2O [cytosol] => ADP [cytosol] + Fe3+ [cytosol] + H+ [cytosol] + phosphate [cytosol]

76. Fe3+ diffusion extracellular to periplasm (FE3tex)
   Fe3+ [extracellular space] <=> Fe3+ [periplasm]

77. Ferrichrome diffusion extracellular to periplasm (FECRMtex)
   Ferrichrome [extracellular space] <=> Ferrichrome [periplasm]

78. Ferrichrome transport via ABC module, periplasmatic (FECRMabcpp), EC 3.6.3.34
   ATP [cytosol] + Ferrichrome [periplasm] + H2O [cytosol] => ADP [cytosol] + Ferrichrome [cytosol] + H+ [cytosol] + phosphate [cytosol]

79. Folate diffusion extracellular to periplasm (FOLtex)
   Folate [extracellular space] <=> Folate [periplasm]

80. FOLt, periplasmatic (FOLtpp)
   Folate [periplasm] + H+ [periplasm] <=> Folate [cytosol] + H+ [cytosol]

81. Fumarate diffusion extracellular to periplasm (FUMtex)
   Fumarate [extracellular space] <=> Fumarate [periplasm]

82. fumarate reversible transport via symport, periplasmatic (FUMt2rpp)
   Fumarate [periplasm] + H+ [periplasm] <=> Fumarate [cytosol] + H+ [cytosol]

83. glycolaldehyde diffusion extracellular to periplasm (GCALDtex)
   glycolaldehyde [extracellular space] <=> glycolaldehyde [periplasm]

84. Glycoaldehydye reversible transport, periplasmatic (GCALDtpp)
   glycolaldehyde [periplasm] <=> glycolaldehyde [cytosol]

85. Glycocholate diffusion extracellular to periplasm (GCHOLAtex)
   glycocholate [extracellular space] <=> glycocholate [periplasm]

86. L-glutamate diffusion extracellular to periplasm (GLU_Ltex)
   L-glutamate [extracellular space] <=> L-glutamate [periplasm]

87. L-glutamate transport via proton symport, reversible, periplasmatic (GLUt2rpp)
   L-glutamate [periplasm] + H+ [periplasm] <=> L-glutamate [cytosol] + H+ [cytosol]

88. Major Facilitator (Mfs) Tcdb:2.A.18.6.3, periplasmatic (r1144pp)
   L-glutamate [periplasm] + Sodium [periplasm] => L-glutamate [cytosol] + Sodium [cytosol]

89. Glycyl-L-asparagine diffusion extracellular to periplasm (GLYASNtex)
   Glycyl-L-asparagine [extracellular space] <=> Glycyl-L-asparagine [periplasm]

90. Glycyl-L-asparagine transport via ABC system, periplasmatic (GLYASNabcpp)
   ATP [cytosol] + Glycyl-L-asparagine [periplasm] + H2O [cytosol] => ADP [cytosol] + Glycyl-L-asparagine [cytosol] + H+ [cytosol] + phosphate [cytosol]

91. Glycyl-L-aspartate diffusion extracellular to periplasm (GLYASPtex)
   Glycyl-L-aspartate [extracellular space] <=> Glycyl-L-aspartate [periplasm]

92. Glycyl-L-aspartate transport via ABC system, periplasmatic (GLYASPabcpp)
   ATP [cytosol] + Glycyl-L-aspartate [periplasm] + H2O [cytosol] => ADP [cytosol] + Glycyl-L-aspartate [cytosol] + H+ [cytosol] + phosphate [cytosol]

93. Gly-Cys diffusion extracellular to periplasm (GLYCYStex)
   Gly-Cys [extracellular space] <=> Gly-Cys [periplasm]

94. Gly-Cys ABC transporter, periplasmatic (GLYCYSabcpp)
   ATP [cytosol] + Gly-Cys [periplasm] + H2O [cytosol] => ADP [cytosol] + Gly-Cys [cytosol] + H+ [cytosol] + phosphate [cytosol]

95. Glycerol diffusion extracellular to periplasm (GLYCtex)
   Glycerol [extracellular space] <=> Glycerol [periplasm]

96. Glycerol Transport via Channel, periplasmatic (GLYCtpp)
   Glycerol [cytosol] <=> Glycerol [periplasm]

97. Glycyl-L-glutamine diffusion extracellular to periplasm (GLYGLNtex)
   Glycyl-L-glutamine [extracellular space] <=> Glycyl-L-glutamine [periplasm]

98. Glycyl-L-glutamine transport via ABC system, periplasmatic (GLYGLNabcpp)
   ATP [cytosol] + Glycyl-L-glutamine [periplasm] + H2O [cytosol] => ADP [cytosol] + Glycyl-L-glutamine [cytosol] + H+ [cytosol] + phosphate [cytosol]

99. Glycyl-L-glutamate diffusion extracellular to periplasm (GLYGLUtex)
   Glycyl-L-glutamate [extracellular space] <=> Glycyl-L-glutamate [periplasm]

100. Glycyl-L-glutamate transport via ABC system, periplasmatic (GLYGLUabcpp)
   ATP [cytosol] + Glycyl-L-glutamate [periplasm] + H2O [cytosol] => ADP [cytosol] + Glycyl-L-glutamate [cytosol] + H+ [cytosol] + phosphate [cytosol]

101. Glycylleucine diffusion extracellular to periplasm (GLYLEUtex)
   Glycylleucine [extracellular space] <=> Glycylleucine [periplasm]

102. Transport of Glycylleucine by the Apical Pept1 Amino Acid Transporters, periplasmatic (GLYLEUPEPT1tcpp)
   Glycylleucine [periplasm] + H+ [periplasm] => Glycylleucine [cytosol] + H+ [cytosol]

103. Glycyl-L-methionine diffusion extracellular to periplasm (GLYMETtex)
   Glycyl-L-methionine [extracellular space] <=> Glycyl-L-methionine [periplasm]

104. Glycyl-L-methionine transport via ABC system, periplasmatic (GLYMETabcpp)
   ATP [cytosol] + Glycyl-L-methionine [periplasm] + H2O [cytosol] => ADP [cytosol] + Glycyl-L-methionine [cytosol] + H+ [cytosol] + phosphate [cytosol]

105. Glycylphenylalanine diffusion extracellular to periplasm (GLYPHEtex)
   Glycylphenylalanine [extracellular space] <=> Glycylphenylalanine [periplasm]

106. Glycyl-L-phenylalanine transport via ABC system, periplasmatic (GLYPHEabcpp)
   ATP [cytosol] + Glycylphenylalanine [periplasm] + H2O [cytosol] => ADP [cytosol] + Glycylphenylalanine [cytosol] + H+ [cytosol] + phosphate [cytosol]

107. Glycylproline diffusion extracellular to periplasm (GLYPROtex)
   Glycylproline [extracellular space] <=> Glycylproline [periplasm]

108. Glycyl-L-proline transport via ABC system, periplasmatic (GLYPROabcpp)
   ATP [cytosol] + Glycylproline [periplasm] + H2O [cytosol] => ADP [cytosol] + Glycylproline [cytosol] + H+ [cytosol] + phosphate [cytosol]

109. Glycyl-L-tyrosine diffusion extracellular to periplasm (GLYTYRtex)
   Glycyl-L-tyrosine [extracellular space] <=> Glycyl-L-tyrosine [periplasm]

110. Glycyl-L-tyrosine transport via ABC system, periplasmatic (GLYTYRabcpp)
   ATP [cytosol] + Glycyl-L-tyrosine [periplasm] + H2O [cytosol] => ADP [cytosol] + Glycyl-L-tyrosine [cytosol] + H+ [cytosol] + phosphate [cytosol]

111. Glycine diffusion extracellular to periplasm (GLYtex)
   Glycine [extracellular space] <=> Glycine [periplasm]

112. Water diffusion extracellular to periplasm (H2Otex)
   H2O [extracellular space] <=> H2O [periplasm]

113. H2O Transport via Diffusion, periplasmatic (H2Otpp)
   H2O [periplasm] <=> H2O [cytosol]

114. Hydrogen sulfide diffusion extracellular to periplasm (H2Stex)
   Hydrogen sulfide [extracellular space] <=> Hydrogen sulfide [periplasm]

115. Mercury (Hg+2) ABC transporter, periplasmatic (HG2abcpp)
   ATP [cytosol] + H2O [cytosol] + Hg2+ [cytosol] => ADP [cytosol] + H+ [cytosol] + Hg2+ [periplasm] + phosphate [cytosol]

116. Hg2+ diffusion extracellular to periplasm (HG2tex)
   Hg2+ [extracellular space] <=> Hg2+ [periplasm]

117. proton diffusion extracellular to periplasm (Htex)
   H+ [extracellular space] <=> H+ [periplasm]

118. L-isoleucine diffusion extracellular to periplasm (ILE_Ltex)
   L-isoleucine [extracellular space] <=> L-isoleucine [periplasm]

119. L-isoleucine transport via ABC system, periplasmatic (ILEabcpp)
   ATP [cytosol] + H2O [cytosol] + L-isoleucine [periplasm] => ADP [cytosol] + H+ [cytosol] + L-isoleucine [cytosol] + phosphate [cytosol]

120. D-lactate diffusion extracellular to periplasm (LAC_Dtex)
   D-lactate [extracellular space] <=> D-lactate [periplasm]

121. D-Lactate Transport via Proton Symport, periplasmatic (D_LACt2pp)
   H+ [periplasm] + D-lactate [periplasm] <=> H+ [cytosol] + D-lactate [cytosol]

122. L-lactate diffusion extracellular to periplasm (LAC_Ltex)
   L-lactate [extracellular space] <=> L-lactate [periplasm]

123. L-Lactate Reversible Transport via Proton Symport, periplasmatic (L_LACt2rpp)
   H+ [periplasm] + L-lactate [periplasm] <=> H+ [cytosol] + L-lactate [cytosol]

124. L-leucine diffusion extracellular to periplasm (LEU_Ltex)
   L-leucine [extracellular space] <=> L-leucine [periplasm]

125. L-leucine transport via ABC system, periplasmatic (LEUabcpp)
   ATP [cytosol] + H2O [cytosol] + L-leucine [periplasm] => ADP [cytosol] + H+ [cytosol] + L-leucine [cytosol] + phosphate [cytosol]

126. L-leucine reversible transport via proton symport, periplasmatic (LEUt2rpp)
   H+ [periplasm] + L-leucine [periplasm] <=> H+ [cytosol] + L-leucine [cytosol]

127. Glycodeoxycholic Acid diffusion extracellular to periplasm (M01989tex)
   Glycodeoxycholic Acid [extracellular space] <=> Glycodeoxycholic Acid [periplasm]

128. (S)-malate(2-) diffusion extracellular to periplasm (MAL_Ltex)
   L-malate [extracellular space] <=> L-malate [periplasm]

129. na1[c]/malate symporter, periplasmatic (MALNAtpp)
   L-malate [periplasm] + Sodium [periplasm] <=> L-malate [cytosol] + Sodium [cytosol]

130. L-malate reversible transport via proton symport, periplasmatic (MALt2rpp)
   H+ [periplasm] + L-malate [periplasm] <=> H+ [cytosol] + L-malate [cytosol]

131. L-methionyl-L-alanine diffusion extracellular to periplasm (METALAtex)
   L-methionyl-L-alanine [extracellular space] <=> L-methionyl-L-alanine [periplasm]

132. L-methionyl-L-alanine transport via ABC system, periplasmatic (METALAabcpp)
   ATP [cytosol] + H2O [cytosol] + L-methionyl-L-alanine [periplasm] => ADP [cytosol] + H+ [cytosol] + L-methionyl-L-alanine [cytosol] + phosphate [cytosol]

133. L-methionine-R-sulfoxide diffusion extracellular to periplasm (METSOX_R_Ltex)
   L-methionine-R-sulfoxide [extracellular space] <=> L-methionine-R-sulfoxide [periplasm]

134. L-methionine R-oxide transport via ABC system, periplasmatic (METSOX2abcpp)
   ATP [cytosol] + H2O [cytosol] + L-methionine-R-sulfoxide [periplasm] => ADP [cytosol] + H+ [cytosol] + L-methionine-R-sulfoxide [cytosol] + phosphate [cytosol]

135. L-Methionine Sulfoxide diffusion extracellular to periplasm (METSOX_S_Ltex)
   L-Methionine Sulfoxide [extracellular space] <=> L-Methionine Sulfoxide [periplasm]

136. L-methionine S-oxide transport via ABC system, periplasmatic (METSOX1abcpp)
   ATP [cytosol] + H2O [cytosol] + L-Methionine Sulfoxide [periplasm] => ADP [cytosol] + H+ [cytosol] + L-Methionine Sulfoxide [cytosol] + phosphate [cytosol]

137. D-Methionine diffusion extracellular to periplasm (MET_Dtex)
   D-Methionine [extracellular space] <=> D-Methionine [periplasm]

138. D-methionine transport via ABC system, periplasmatic (METDabcpp)
   ATP [cytosol] + H2O [cytosol] + D-Methionine [periplasm] => ADP [cytosol] + H+ [cytosol] + D-Methionine [cytosol] + phosphate [cytosol]

139. L-methionine diffusion extracellular to periplasm (MET_Ltex)
   L-methionine [extracellular space] <=> L-methionine [periplasm]

140. L-methionine transport via ABC system, periplasmatic (METabcpp)
   ATP [cytosol] + H2O [cytosol] + L-methionine [periplasm] => ADP [cytosol] + H+ [cytosol] + L-methionine [cytosol] + phosphate [cytosol]

141. magnesium diffusion extracellular to periplasm (MG2tex)
   magnesium [extracellular space] <=> magnesium [periplasm]

142. magnesium transport via ABC system, periplasmatic (MG2abcpp)
   ATP [cytosol] + H2O [cytosol] + magnesium [periplasm] => ADP [cytosol] + H+ [cytosol] + magnesium [cytosol] + phosphate [cytosol]

143. magnesium transport in/out via permease (no H+), periplasmatic (MGt5pp)
   magnesium [cytosol] <=> magnesium [periplasm]

144. Menaquinone Secretion/ Uptake (Menaquinone 8), periplasmatic (MK8tpp)
   Menaquinone 8 [cytosol] <=> Menaquinone 8 [periplasm]

145. Menaquinone 8 diffusion extracellular to periplasm (MQN8tex)
   Menaquinone 8 [extracellular space] <=> Menaquinone 8 [periplasm]

146. Mn2+ diffusion extracellular to periplasm (MN2tex)
   Mn2+ [extracellular space] <=> Mn2+ [periplasm]

147. manganese transport in via proton symport, periplasmatic (MNt2pp)
   H+ [periplasm] + Mn2+ [periplasm] => H+ [cytosol] + Mn2+ [cytosol]

148. Menaquinone 7 diffusion extracellular to periplasm (MQN7tex)
   Menaquinone 7 [extracellular space] <=> Menaquinone 7 [periplasm]

149. Menaquinone secretion (menaquinone 7), periplasmatic (MK7tepp)
   Menaquinone 7 [periplasm] => Menaquinone 7 [cytosol]

150. Sodium diffusion extracellular to periplasm (NA1tex)
   Sodium [extracellular space] <=> Sodium [periplasm]

151. Nicotinate diffusion extracellular to periplasm (NACtex)
   Nicotinate [extracellular space] <=> Nicotinate [periplasm]

152. sodium transport out via proton antiport, periplasmatic (NAt3pp)
   H+ [periplasm] + Sodium [cytosol] => H+ [cytosol] + Sodium [periplasm]

153. Nicotinamide transport by proton symport reversible, periplasmatic (NCAMt2rpp)
   H+ [cytosol] + Nicotinamide [cytosol] <=> H+ [periplasm] + Nicotinamide [periplasm]

154. Nicotinamide diffusion extracellular to periplasm (NCAMtex)
   Nicotinamide [extracellular space] <=> Nicotinamide [periplasm]

155. Nitrosochloramphenicol diffusion extracellular to periplasm (NCHLPHNCLtex)
   Nitrosochloramphenicol [extracellular space] <=> Nitrosochloramphenicol [periplasm]

156. Nitrosochloramphenicol transport, reversible, hypothetical reaction, periplasmatic (tNCAPpp)
   Nitrosochloramphenicol [periplasm] <=> Nitrosochloramphenicol [cytosol]

157. Transport of Ammonium ion, periplasmatic (NH4tbpp)
   Ammonium [periplasm] <=> Ammonium [cytosol]

158. Ammonium diffusion extracellular to periplasm (NH4tex)
   Ammonium [extracellular space] <=> Ammonium [periplasm]

159. NMN diffusion extracellular to periplasm (NMNtex)
   NMN [extracellular space] <=> NMN [periplasm]

160. NMN permease, periplasmatic (NMNPpp)
   NMN [periplasm] => NMN [cytosol]

161. Nitrazepam, Benzalin, Neozepam diffusion extracellular to periplasm (NZPtex)
   Nitrazepam, Benzalin, Neozepam [extracellular space] <=> Nitrazepam, Benzalin, Neozepam [periplasm]

162. Nitrazepam transport, reversible, hypothetical reaction, periplasmatic (tNZPpp)
   Nitrazepam, Benzalin, Neozepam [periplasm] <=> Nitrazepam, Benzalin, Neozepam [cytosol]

163. O2 transport in via diffusion, periplasmatic (O2t5ipp)
   O2 [periplasm] => O2 [cytosol]

164. O2 diffusion extracellular to periplasm (O2tex)
   O2 [extracellular space] <=> O2 [periplasm]

165. Lead diffusion extracellular to periplasm (PBtex)
   Lead [extracellular space] <=> Lead [periplasm]

166. Lead (Pb+2) ABC transporter, periplasmatic (PBtpp)
   ATP [cytosol] + H2O [cytosol] + Lead [cytosol] => ADP [cytosol] + H+ [cytosol] + Lead [periplasm] + phosphate [cytosol]

167. Protoheme diffusion extracellular to periplasm (PHEMEtex)
   Protoheme [extracellular space] <=> Protoheme [periplasm]

168. Heme transport via ABC system, periplasmatic (HEMEtipp)
   ATP [cytosol] + H2O [cytosol] + Protoheme [periplasm] => ADP [cytosol] + H+ [cytosol] + Protoheme [cytosol] + phosphate [cytosol]

169. phosphate transport via ABC system, periplasmatic (PIabcpp)
   ATP [cytosol] + H2O [cytosol] + phosphate [periplasm] => ADP [cytosol] + H+ [cytosol] + 2 phosphate [cytosol]

170. PIt7ir, periplasmatic (PIt7irpp)
   3 Sodium [periplasm] + phosphate [periplasm] => 3 Sodium [cytosol] + phosphate [cytosol]

171. hydrogenphosphate diffusion extracellular to periplasm (PItex)
   phosphate [extracellular space] <=> phosphate [periplasm]

172. L-proline diffusion extracellular to periplasm (PRO_Ltex)
   L-proline [extracellular space] <=> L-proline [periplasm]

173. Transport of Proline via Pat4, periplasmatic (PROPAT4tepp)
   L-proline [periplasm] <=> L-proline [cytosol]

174. L proline transport in via proton symport, periplasmatic (PROt2pp)
   H+ [periplasm] + L-proline [periplasm] => H+ [cytosol] + L-proline [cytosol]

175. Na+/Proline-L Symporter, periplasmatic (PROt4pp)
   Sodium [periplasm] + L-proline [periplasm] => Sodium [cytosol] + L-proline [cytosol]

176. pyruvate diffusion extracellular to periplasm (PYRtex)
   Pyruvate [extracellular space] <=> Pyruvate [periplasm]

177. Transport of Pyruvate Reversible via Proton Symport, periplasmatic (PYRt2rpp)
   H+ [periplasm] + Pyruvate [periplasm] <=> H+ [cytosol] + Pyruvate [cytosol]

178. Ubiquinone-8 uptake via ABC transporter, periplasmatic (Q8abcpp)
   ATP [cytosol] + H2O [cytosol] + Ubiquinone-8 [periplasm] => ADP [cytosol] + H+ [cytosol] + phosphate [cytosol] + Ubiquinone-8 [cytosol]

179. Ubiquinone-8 diffusion extracellular to periplasm (Q8tex)
   Ubiquinone-8 [extracellular space] <=> Ubiquinone-8 [periplasm]

180. Riboflavin diffusion extracellular to periplasm (RIBFLVtex)
   Riboflavin [extracellular space] <=> Riboflavin [periplasm]

181. riboflavin transport in via proton symport reversible, periplasmatic (RIBFLVt2rpp)
   H+ [periplasm] + Riboflavin [periplasm] <=> H+ [cytosol] + Riboflavin [cytosol]

182. L-serine diffusion extracellular to periplasm (SER_Ltex)
   L-serine [extracellular space] <=> L-serine [periplasm]

183. L-serine reversible transport via proton symport, periplasmatic (SERt2rpp)
   H+ [periplasm] + L-serine [periplasm] <=> H+ [cytosol] + L-serine [cytosol]

184. Siroheme diffusion extracellular to periplasm (SHEMEtex)
   Siroheme [extracellular space] <=> Siroheme [periplasm]

185. Siroheme transport via ABC system, periplasmatic (SHEMEabcpp)
   ATP [cytosol] + H2O [cytosol] + Siroheme [periplasm] => ADP [cytosol] + H+ [cytosol] + phosphate [cytosol] + Siroheme [cytosol]

186. sulfate diffusion extracellular to periplasm (SO4tex)
   sulfate [extracellular space] <=> sulfate [periplasm]

187. sulfate transport in via proton symport, periplasmatic (SO4t2pp)
   H+ [periplasm] + sulfate [periplasm] <=> H+ [cytosol] + sulfate [cytosol]

188. Spermidine diffusion extracellular to periplasm (SPMDtex)
   Spermidine [extracellular space] <=> Spermidine [periplasm]

189. spermidine transport via ABC system, periplasmatic (SPMDabcpp), EC 3.6.3.31
   ATP [cytosol] + H2O [cytosol] + Spermidine [periplasm] => ADP [cytosol] + H+ [cytosol] + phosphate [cytosol] + Spermidine [cytosol]

190. Succinate diffusion extracellular to periplasm (SUCCtex)
   Succinate [extracellular space] <=> Succinate [periplasm]

191. Succintate transport via proton symport (3 H), periplasmatic (SUCCt2_3pp)
   3 H+ [periplasm] + Succinate [periplasm] => 3 H+ [cytosol] + Succinate [cytosol]

192. succinate transport via proton symport, periplasmatic (SUCCt2rpp)
   H+ [periplasm] + Succinate [periplasm] <=> H+ [cytosol] + Succinate [cytosol]

193. Taurine diffusion extracellular to periplasm (TAURtex)
   Taurine [extracellular space] <=> Taurine [periplasm]

194. Taurocholate diffusion extracellular to periplasm (TCHOLAtex)
   taurocholate [extracellular space] <=> taurocholate [periplasm]

195. taurochenodeoxycholate diffusion extracellular to periplasm (TDCHOLAtex)
   taurochenodeoxycholate [extracellular space] <=> taurochenodeoxycholate [periplasm]

196. Taurodeoxycholic acid diffusion extracellular to periplasm (TDECHOLAtex)
   Taurodeoxycholic acid [extracellular space] <=> Taurodeoxycholic acid [periplasm]

197. L-valine diffusion extracellular to periplasm (VAL_Ltex)
   L-valine [extracellular space] <=> L-valine [periplasm]

198. L-valine transport via ABC system, periplasmatic (VALabcpp)
   ATP [cytosol] + H2O [cytosol] + L-valine [periplasm] => ADP [cytosol] + H+ [cytosol] + phosphate [cytosol] + L-valine [cytosol]